# Biosynthesis of nucleotide sugars - Corynebacterium argentoratense
KEGG pathway caz01250
Organism: Corynebacterium argentoratense (Prokaryotes > Bacteria > Actinomycetota > Corynebacterium)
Derived from the reference map by orthology, which does not show that the pathway is active here.
Class: Pathway map

[UDP-MurNAc biosynthesis, Fru-6P => UDP-MurNAc (module M00995, complete in this genome)]
(1) D-Fructose 6-phosphate => D-Glucosamine 6-phosphate. L-Glutamine + D-Fructose 6-phosphate <=> L-Glutamate + D-Glucosamine 6-phosphate (R00768, EC 2.6.1.16). Catalysed by glutamine---fructose-6-phosphate transaminase (isomerizing): CARG_08080.
(2) D-Glucosamine 6-phosphate => alpha-D-Glucosamine 1-phosphate. alpha-D-Glucosamine 1-phosphate <=> D-Glucosamine 6-phosphate (R02060, EC 5.4.2.10). Catalysed by phosphoglucosamine mutase: CARG_08105.
(3) alpha-D-Glucosamine 1-phosphate => N-Acetyl-alpha-D-glucosamine 1-phosphate. Acetyl-CoA + alpha-D-Glucosamine 1-phosphate <=> CoA + N-Acetyl-alpha-D-glucosamine 1-phosphate (R05332, EC 2.3.1.157). Catalysed by bifunctional UDP-N-acetylglucosamine pyrophosphorylase / glucosamine-1-phosphate N-acetyltransferase: CARG_03305.
(4) N-Acetyl-alpha-D-glucosamine 1-phosphate => UDP-N-acetyl-alpha-D-glucosamine. UTP + N-Acetyl-alpha-D-glucosamine 1-phosphate <=> Diphosphate + UDP-N-acetyl-alpha-D-glucosamine (R00416, EC 2.7.7.23). Catalysed by bifunctional UDP-N-acetylglucosamine pyrophosphorylase / glucosamine-1-phosphate N-acetyltransferase: CARG_03305.
(5) UDP-N-acetyl-alpha-D-glucosamine => UDP-N-acetyl-3-(1-carboxyvinyl)-D-glucosamine. Phosphoenolpyruvate + UDP-N-acetyl-alpha-D-glucosamine <=> UDP-N-acetyl-3-(1-carboxyvinyl)-D-glucosamine + Orthophosphate (R00660, EC 2.5.1.7). Catalysed by UDP-N-acetylglucosamine 1-carboxyvinyltransferase: CARG_08290.
(6) UDP-N-acetyl-3-(1-carboxyvinyl)-D-glucosamine => UDP-N-acetylmuramate. UDP-N-acetylmuramate + NAD+ <=> UDP-N-acetyl-3-(1-carboxyvinyl)-D-glucosamine + NADH + H+ (R03191, EC 1.3.1.98). Catalysed by UDP-N-acetylmuramate dehydrogenase: CARG_00855. Alternatively: UDP-N-acetylmuramate + NADP+ <=> UDP-N-acetyl-3-(1-carboxyvinyl)-D-glucosamine + NADPH + H+ (R03192, EC 1.3.1.98). Catalysed by UDP-N-acetylmuramate dehydrogenase: CARG_00855.

[UDP-Glc biosynthesis, Glc => UDP-Glc (module M00549, complete in this genome)]
(1) alpha-D-Glucose => alpha-D-Glucose 6-phosphate. ATP + alpha-D-Glucose <=> ADP + alpha-D-Glucose 6-phosphate (R01786, EC 2.7.1.2). Catalysed by glucokinase: CARG_06765. Alternatively: Polyphosphate + alpha-D-Glucose <=> Polyphosphate + alpha-D-Glucose 6-phosphate (R02189, EC 2.7.1.63). Catalysed by polyphosphate glucokinase: CARG_05570.
(2) alpha-D-Glucose 6-phosphate => D-Glucose 1-phosphate. D-Glucose 1-phosphate <=> alpha-D-Glucose 6-phosphate (R00959, EC 5.4.2.2). Catalysed by phosphoglucomutase: CARG_08245.
(3) D-Glucose 1-phosphate => UDP-glucose. UTP + D-Glucose 1-phosphate <=> Diphosphate + UDP-glucose (R00289, EC 2.7.7.9). Catalysed by UTP--glucose-1-phosphate uridylyltransferase: CARG_02860.

[dTDP-L-Rha biosynthesis, Glc-1P => dTDP-L-Rha (module M00793, complete in this genome)]
(1) D-Glucose 1-phosphate => dTDP-glucose. dTTP + D-Glucose 1-phosphate <=> Diphosphate + dTDP-glucose (R02328, EC 2.7.7.24). Catalysed by glucose-1-phosphate thymidylyltransferase: CARG_00740.
(2) dTDP-glucose => dTDP-4-oxo-6-deoxy-D-glucose. dTDP-glucose <=> dTDP-4-oxo-6-deoxy-D-glucose + H2O (R06513, EC 4.2.1.46). Catalysed by dTDP-glucose 4,6-dehydratase: CARG_00730.
(3) dTDP-4-oxo-6-deoxy-D-glucose <=> dTDP-4-dehydro-beta-L-rhamnose (R06514, EC 5.1.3.13). Catalysed by dTDP-4-dehydrorhamnose 3,5-epimerase/reductase: CARG_00735.
(4) dTDP-4-dehydro-beta-L-rhamnose => dTDP-L-rhamnose. dTDP-L-rhamnose + NADP+ <=> dTDP-4-dehydro-beta-L-rhamnose + NADPH + H+ (R02777, EC 1.1.1.133). Catalysed by dTDP-4-dehydrorhamnose 3,5-epimerase/reductase: CARG_00735.

[GDP-Man biosynthesis, Fru-6P => GDP-Man (module M01000, complete in this genome)]
(1) D-Fructose 6-phosphate <=> D-Mannose 6-phosphate. D-Mannose 6-phosphate <=> D-Fructose 6-phosphate (R00772, EC 5.3.1.8). Catalysed by mannose-6-phosphate isomerase: CARG_01795.
(2) D-Mannose 6-phosphate <=> D-Mannose 1-phosphate (R01818, EC 5.4.2.8). Catalysed by phosphomannomutase: manB (CARG_01790), CARG_07785.
(3) D-Mannose 1-phosphate => GDP-mannose. GTP + D-Mannose 1-phosphate <=> Diphosphate + GDP-mannose (R00885, EC 2.7.7.13). Catalysed by mannose-1-phosphate guanylyltransferase: CARG_01770.

[UDP-Galf biosynthesis, UDP-Glc => UDP-Galf (module M01004, complete in this genome)]
(1) UDP-glucose <=> UDP-alpha-D-galactose (R00291, EC 5.1.3.2). Catalysed by UDP-glucose 4-epimerase: CARG_00770, CARG_05615.
(2) UDP-alpha-D-galactose <=> UDP-alpha-D-galactofuranose (R00505, EC 5.4.99.9). Catalysed by UDP-galactopyranose mutase: CARG_09265.

[Further reactions]
* UDP-glucose => UDP-glucuronate. UDP-glucose + H2O + 2 NAD+ <=> UDP-glucuronate + 2 NADH + 2 H+ (R00286, EC 1.1.1.22). Catalysed by UDPglucose 6-dehydrogenase: CARG_09035.
* alpha-D-Galactose => alpha-D-Galactose 1-phosphate. ATP + alpha-D-Galactose <=> ADP + alpha-D-Galactose 1-phosphate (R01092, EC 2.7.1.6). Catalysed by galactokinase: CARG_06950.
* D-Glucose 1-phosphate => ADP-glucose. ATP + D-Glucose 1-phosphate <=> Diphosphate + ADP-glucose (R00948, EC 2.7.7.27). Catalysed by glucose-1-phosphate adenylyltransferase: CARG_03725.
* alpha-D-Glucose 6-phosphate <=> D-Fructose 6-phosphate (R13199, EC 5.3.1.9). Catalysed by glucose-6-phosphate isomerase: pgi (CARG_02745).
* UDP-L-arabinose <=> UDP-L-arabinofuranose (R09009, EC 5.4.99.9). Catalysed by UDP-galactopyranose mutase: CARG_09265.

[Modules complete in this genome]
* UDP-Glc biosynthesis, Glc => UDP-Glc (M00549)
* dTDP-L-Rha biosynthesis, Glc-1P => dTDP-L-Rha (M00793)
* UDP-GlcNAc biosynthesis, prokaryotes, Fru-6P => UDP-GlcNAc (M00909)
* UDP-MurNAc biosynthesis, Fru-6P => UDP-MurNAc (M00995)
* UDP-Galf biosynthesis, UDP-Glc => UDP-Galf (M01004)
* GDP-Man biosynthesis, Fru-6P => GDP-Man (M01000)
